Murein Recycling in an organism or community that the file does not name
Subsystem of gaz_fluxes_update (AzizBenA/iABA974_SoF1_GEM), a genome-scale metabolic model of an organism or community that the file does not name. It holds 30 reactions and 25 genes.
The model file names no subsystems; reactions are grouped by the subsystem or pathway that their identifiers have in BiGG, VMH, KEGG or MetaCyc, so a group may be only a fragment of its pathway.

- D-Alanyl-D-alanine + H2O -> 2 D-Alanine in the periplasm. D alanine D alanine dipeptidase (EC 3.4.13.22), encoded by AAFOLC_10080.
- H2O + Two disacharide linked murein units, tripeptide crosslinked tetrapeptide (A2pm->D-ala) (middle of chain) -> Two linked disacharide tetrapeptide and tripeptide murein units (uncrosslinked, middle of chain) in the periplasm. Murein D,D-endopeptidase (murein3px4p) (periplasm), encoded by AAFOLC_03515 or AAFOLC_04860.
- Two linked disacharide tetrapeptide and tripeptide murein units (uncrosslinked, middle of chain) -> N-Acetyl-D-glucosamine(anhydrous)N-Acetylmuramyl-tripeptide + N-Acetyl-D-glucosamine(anhydrous)N-Acetylmuramyl-tetrapeptide in the periplasm. Murein lytic transglycosylase (murein4p3p) (periplasm), encoded by AAFOLC_01070 or AAFOLC_01100 or AAFOLC_04935 or AAFOLC_15930 or AAFOLC_16035.
- N-Acetyl-D-glucosamine(anhydrous)N-Acetylmuramyl-tripeptide + H2O -> L-alanine-D-glutamate-meso-2,6-diaminoheptanedioate + N-Acetyl-D-glucosamine(anhydrous)N-Acetylmuramic acid in the periplasm. N-Acetyl-D-glucosamine(anhydrous)N-Acetylmuramyl-tripeptide amidase (periplasm), encoded by AAFOLC_02765 or AAFOLC_17370.
- L-alanine-D-glutamate-meso-2,6-diaminoheptanedioate [periplasm] + ATP [cytosol] + H2O [cytosol] -> L-alanine-D-glutamate-meso-2,6-diaminoheptanedioate [cytosol] + ADP [cytosol] + H+ [cytosol] + Phosphate [cytosol]. Tripeptide (LalaDgluMdap) transport via ABC system (periplasm), encoded by AAFOLC_03565 or AAFOLC_03570 or AAFOLC_03575 or AAFOLC_03585 or AAFOLC_10565.
- L-alanine-D-glutamate-meso-2,6-diaminoheptanedioate + H2O -> Meso-2,6-Diaminoheptanedioate + L-alanine-D-glutamate in the cytosol. L-alanyl-gamma-D-glutamyl-meso-diaminopimelate hydrolase, no gene assigned.
- L-alanine-D-glutamate <-> L-alanine-L-glutamate in the cytosol. L-alanyl-gamma-glutamate epimerase (EC 5.1.1.20), encoded by AAFOLC_16075.
- L-alanine-L-glutamate + H2O -> L-Alanine + L-Glutamate in the cytosol. L-alanyl-gamma-L-glutamate peptidase (EC 3.4.13.18), encoded by AAFOLC_06230 or AAFOLC_18495.
- N-Acetyl-D-glucosamine(anhydrous)N-Acetylmuramic acid [periplasm] + H+ [periplasm] -> N-Acetyl-D-glucosamine(anhydrous)N-Acetylmuramic acid [cytosol] + H+ [cytosol]. GlcNAc-anhMurNAc transport in via proton symport (periplasm), encoded by AAFOLC_06185.
- N-Acetyl-D-glucosamine(anhydrous)N-Acetylmuramic acid + H2O -> N-Acetyl-D-glucosamine + 1,6-anhydrous-N-Acetylmuramate in the cytosol. N-Acetyl-D-glucosamine(anhydrous)N-Acetylmuramyl beta -1,4-N-acetylglucosaminidase, encoded by AAFOLC_01990 or AAFOLC_15670.
- N-Acetyl-D-glucosamine + ATP -> N-Acetyl-D-glucosamine 6-phosphate + ADP + H+ in the cytosol. N-acetylglucosamine kinase (EC 2.7.1.59), no gene assigned.
- 1,6-anhydrous-N-Acetylmuramate + ATP + H2O -> N-acetylmuramate 6-phosphate + ADP + H+ in the cytosol. 1,6-anhydrous-N-Acetylmuramate kinase, encoded by AAFOLC_18305.
- N-Acetyl-D-glucosamine(anhydrous)N-Acetylmuramyl-tripeptide [periplasm] + H+ [periplasm] -> N-Acetyl-D-glucosamine(anhydrous)N-Acetylmuramyl-tripeptide [cytosol] + H+ [cytosol]. GlcNAc-anhMurNAc tripeptide transport in via proton symport (periplasm), encoded by AAFOLC_06185.
- N-Acetyl-D-glucosamine(anhydrous)N-Acetylmuramyl-tripeptide + H2O -> N-Acetyl-D-glucosamine + 1,6-anhydrous-N-Acetylmuramyl-tripeptide in the cytosol. N-Acetyl-D-glucosamine(anhydrous)N-Acetylmuramyl-tripeptide beta -1,4-N-acetylglucosaminidase, encoded by AAFOLC_01990 or AAFOLC_15670.
- 1,6-anhydrous-N-Acetylmuramyl-tripeptide + H2O -> L-alanine-D-glutamate-meso-2,6-diaminoheptanedioate + 1,6-anhydrous-N-Acetylmuramate in the cytosol. Anhydrous-N-Acetylmuramyl-tripeptide amidase, no gene assigned.
- N-Acetyl-D-glucosamine(anhydrous)N-Acetylmuramyl-tetrapeptide + H2O -> L-alanine-D-glutamate-meso-2,6-diaminoheptanedioate-D-alanine + N-Acetyl-D-glucosamine(anhydrous)N-Acetylmuramic acid in the periplasm. N-Acetyl-D-glucosamine(anhydrous)N-Acetylmuramyl-tetrapeptide amidase (periplasm), encoded by AAFOLC_02765 or AAFOLC_17370.
- L-alanine-D-glutamate-meso-2,6-diaminoheptanedioate-D-alanine [periplasm] + ATP [cytosol] + H2O [cytosol] -> L-alanine-D-glutamate-meso-2,6-diaminoheptanedioate-D-alanine [cytosol] + ADP [cytosol] + H+ [cytosol] + Phosphate [cytosol]. Tetrapeptide (LalaDgluMdapDala) transport via ABC system (periplasm), encoded by AAFOLC_03565 or AAFOLC_03570 or AAFOLC_03575 or AAFOLC_03585 or AAFOLC_10565.
- L-alanine-D-glutamate-meso-2,6-diaminoheptanedioate-D-alanine + ATP + UDP-N-acetylmuramate -> ADP + H+ + Phosphate + UDP-N-acetylmuramoyl-L-alanyl-D-gamma-glutamyl-meso-2,6-diaminopimelate-D-alanine in the cytosol. UDP-N-acetylmuramate:L-alanyl-gamma-D-glutamyl-meso-diaminopimelate-D-alanine ligase, no gene assigned.
- H2O + UDP-N-acetylmuramoyl-L-alanyl-D-gamma-glutamyl-meso-2,6-diaminopimelate-D-alanine -> D-Alanine + UDP-N-acetylmuramoyl-L-alanyl-D-gamma-glutamyl-meso-2,6-diaminopimelate in the cytosol. UDP-N-acetylmuramoyl-L-alanyl-D-gamma-glutamyl-meso-2,6-diaminopimelate-D-alanine L,D-carboxypeptidase, no gene assigned.
- N-Acetyl-D-glucosamine(anhydrous)N-Acetylmuramyl-tetrapeptide [periplasm] + H+ [periplasm] -> N-Acetyl-D-glucosamine(anhydrous)N-Acetylmuramyl-tetrapeptide [cytosol] + H+ [cytosol]. GlcNAc-anhMurNAc tetrapeptide transport in via proton symport (periplasm), encoded by AAFOLC_06185.
- N-Acetyl-D-glucosamine(anhydrous)N-Acetylmuramyl-tetrapeptide + H2O -> N-Acetyl-D-glucosamine + 1,6-anhydrous-N-Acetylmuramyl-tetrapeptide in the cytosol. N-Acetyl-D-glucosamine(anhydrous)N-Acetylmuramyl-tetrapeptide beta -1,4-N-acetylglucosaminidase, encoded by AAFOLC_01990 or AAFOLC_15670.
- 1,6-anhydrous-N-Acetylmuramyl-tetrapeptide + H2O -> L-alanine-D-glutamate-meso-2,6-diaminoheptanedioate-D-alanine + 1,6-anhydrous-N-Acetylmuramate in the cytosol. Anhydrous-N-Acetylmuramyl-tetrapeptide amidase, no gene assigned.
- H2O + Two disacharide linked murein units, pentapeptide crosslinked tetrapeptide (A2pm->D-ala) (middle of chain) -> Two linked disacharide pentapeptide and tetrapeptide murein units (uncrosslinked, middle of chain) in the periplasm. Murein D,D-endopeptidase (murein5px4p) (periplasm), encoded by AAFOLC_03515 or AAFOLC_04860.
- H2O + Three disacharide linked murein units (tetrapeptide crosslinked tetrapeptide (A2pm->D-ala) & tetrapeptide corsslinked tetrapeptide (A2pm->D-ala)) (middle of chain) -> Three disacharide linked murein units (tetrapeptide crosslinked tetrapeptide (A2pm->D-ala), one uncrosslinked tetrapaptide) (middle of chain) in the periplasm. Murein D,D-endopeptidase (murein4px4px4p) (periplasm), encoded by AAFOLC_03515 or AAFOLC_04860.
- Three disacharide linked murein units (tetrapeptide crosslinked tetrapeptide (A2pm->D-ala), one uncrosslinked tetrapaptide) (middle of chain) -> N-Acetyl-D-glucosamine(anhydrous)N-Acetylmuramyl-tetrapeptide + Two disacharide linked murein units, tetrapeptide corsslinked tetrapeptide (A2pm->D-ala) (middle of chain) in the periplasm. Murein lytic transglycosylase (murein4px4p4p) (periplasm), encoded by AAFOLC_01070 or AAFOLC_01100 or AAFOLC_04935 or AAFOLC_15930 or AAFOLC_16035.
- H2O + Two disacharide linked murein units, tetrapeptide corsslinked tetrapeptide (A2pm->D-ala) (middle of chain) -> Two linked disacharide tetrapeptide murein units (uncrosslinked, middle of chain) in the periplasm. Murein D,D-endopeptidase (murein4px4p) (periplasm), encoded by AAFOLC_03515 or AAFOLC_04860.
- Two linked disacharide tetrapeptide murein units (uncrosslinked, middle of chain) -> 2 N-Acetyl-D-glucosamine(anhydrous)N-Acetylmuramyl-tetrapeptide in the periplasm. Murein lytic transglycosylase (murein4p4p) (periplasm), encoded by AAFOLC_01070 or AAFOLC_01100 or AAFOLC_04935 or AAFOLC_15930 or AAFOLC_16035.
- H2O + Two disacharide linked murein units, tripeptide crosslinked tripeptide (A2pm->A2pm) (middle of chain) -> Two linked disacharide tripeptide murein units (uncrosslinked, middle of chain) in the periplasm. Murein L,D-endopeptidase (murein3px3p) (periplasm), encoded by AAFOLC_00855 or AAFOLC_00860 or AAFOLC_04860 or AAFOLC_22100.
- Two linked disacharide tripeptide murein units (uncrosslinked, middle of chain) -> 2 N-Acetyl-D-glucosamine(anhydrous)N-Acetylmuramyl-tripeptide in the periplasm. Murein lytic transglycosylase (murein3p3p) (periplasm), encoded by AAFOLC_01070 or AAFOLC_01100 or AAFOLC_04935 or AAFOLC_15930 or AAFOLC_16035.
- H2O + Two disacharide linked murein units, pentapeptide corsslinked tripeptide (A2pm->A2pm) (middle of chain) -> Two linked disacharide pentapeptide and tripeptide murein units (uncrosslinked, middle of chain) in the periplasm. Murein L,D-endopeptidase (murein5px3p) (periplasm), encoded by AAFOLC_00855 or AAFOLC_00860 or AAFOLC_04860 or AAFOLC_22100.

Genes: AAFOLC_03565, AAFOLC_03570, AAFOLC_03575, AAFOLC_03585, AAFOLC_10565, AAFOLC_02765, AAFOLC_17370, AAFOLC_01990, AAFOLC_15670, AAFOLC_06185, AAFOLC_10080, AAFOLC_16075, AAFOLC_18305, AAFOLC_06230, AAFOLC_18495, AAFOLC_03515, AAFOLC_04860, AAFOLC_00855, AAFOLC_00860, AAFOLC_22100, AAFOLC_01070, AAFOLC_01100, AAFOLC_04935, AAFOLC_15930, AAFOLC_16035